A KEGG organism pathway
Organism: Pseudonocardia sp. AL041005-10 (Prokaryotes > Bacteria > Actinomycetota > Pseudonocardia)
Genes are placed on KEGG's reference pathway by orthology. The organism may not use every step.

Reactions:
4-Fumarylacetoacetate => Fumarate + Acetoacetate. Acetoacetate + Fumarate <=> 4-Fumarylacetoacetate + H2O (R01364, EC 3.7.1.2). Catalysed by fumarylacetoacetase: WY02_19440.
Acrylonitrile => Acrylamide. Acrylamide <=> Acrylonitrile + H2O (R05379, EC 4.2.1.84). Catalysed by nitrile hydratase subunit alpha: WY02_07560, WY02_20685; nitrile hydratase subunit beta: WY02_07565, WY02_15155.
Acrylamide => Acrylic acid. Acrylic acid + Ammonia <=> Acrylamide + H2O (R05551, EC 3.5.1.4). Catalysed by amidase: WY02_12850, WY02_22585, WY02_18140, WY02_14180, WY02_15160.
Phenylacetonitrile => 2-Phenylacetamide. Phenylacetonitrile + H2O <=> 2-Phenylacetamide (R07854, EC 4.2.1.84). Catalysed by nitrile hydratase subunit alpha: WY02_07560, WY02_20685; nitrile hydratase subunit beta: WY02_07565, WY02_15155.
2-Phenylacetamide => Phenylacetic acid. 2-Phenylacetamide + H2O <=> Phenylacetic acid + Ammonia (R02540, EC 3.5.1.4). Catalysed by amidase: WY02_12850, WY02_22585, WY02_18140, WY02_14180, WY02_15160.

The pathway described above: Styrene degradation - Pseudonocardia sp. AL041005-10
KEGG pathway psea00643
Class: Metabolism > Xenobiotics biodegradation and metabolism
